Starch and sucrose metabolism in Homo sapiens
Subsystem of HealthyGEM (ssbio/Alveolar-Macrophage), a genome-scale metabolic model of Homo sapiens. It holds 37 reactions and 23 genes.

1. UDP-glucose:NAD+ 6-oxidoreductase (MAR04122), EC 1.1.1.22
   H2O + 2 NAD+ + UDP-glucose → 3 H+ + 2 NADH + UDP-glucuronate  (cytosol)
   Genes: UGDH
   Evidence: PMID 9737970, 9850599

2. alpha,alpha-trehalose glucohydrolase (MAR04837), EC 3.2.1.28
   H2O + trehalose → 2 glucose  (extracellular)
   Genes: TREH or PGGHG
   Evidence: PMID 5125320, 8222277, 8773341, 9427547

3. MAR09727, EC 2.4.1.11
   UDP-glucose → H+ + UDP + glycogen  (cytosol)
   Genes: GYS1 or GYS2 or PPP1R3C

4. MAR08568, EC 3.2.1.1
   H2O + maltodecaose → fructose + maltononaose  (cytosol)
   Genes: AMY1A

5. MAR08570, EC 3.2.1.1
   2 H2O + maltononaose → 2 fructose + maltoheptaose  (cytosol)
   Genes: AMY1A

6. MAR08572, EC 3.2.1.1
   H2O + maltoheptaose → fructose + maltohexaose  (cytosol)
   Genes: AMY1A

7. MAR08574, EC 3.2.1.1
   H2O + maltohexaose → fructose + maltopentaose  (cytosol)
   Genes: AMY1A

8. MAR08576, EC 3.2.1.1
   H2O + maltopentaose → fructose + maltotetraose  (cytosol)
   Genes: AMY1A

9. MAR08578, EC 3.2.1.1
   H2O + maltotetraose → fructose + maltotriose  (cytosol)
   Genes: AMY1A

10. MAR08591, EC 3.2.1.20
   H2O + maltotriose → glucose + maltose  (cytosol)
   Genes: MGAM

11. MAR08582, EC 3.2.1.1
   H2O + maltose → 2 fructose  (cytosol)
   Genes: AMY1A

12. maltose glucohydrolase (MAR08587), EC 3.2.1.20
   H2O + maltose → 2 glucose  (cytosol)
   Genes: MGAM

13. MAR08580, EC 3.2.1.1
   H2O + maltotriose → fructose + maltose  (cytosol)
   Genes: AMY1A

14. MAR08569, EC 3.2.1.1
   H2O + maltodecaose → glucose + maltononaose  (extracellular)
   Genes: AMY1A

15. MAR08571, EC 3.2.1.1
   2 H2O + maltononaose → 2 glucose + maltoheptaose  (extracellular)
   Genes: AMY1A

16. MAR08573, EC 3.2.1.1
   H2O + maltoheptaose → glucose + maltohexaose  (extracellular)
   Genes: AMY1A

17. MAR08575, EC 3.2.1.1
   H2O + maltohexaose → glucose + maltopentaose  (extracellular)
   Genes: AMY1A

18. MAR08577, EC 3.2.1.1
   H2O + maltopentaose → glucose + maltotetraose  (extracellular)
   Genes: AMY1A

19. MAR08579, EC 3.2.1.1
   H2O + maltotetraose → glucose + maltotriose  (extracellular)
   Genes: AMY1A

20. MAR08581, EC 3.2.1.1
   H2O + maltotriose → glucose + maltose  (extracellular)
   Genes: AMY1A

21. maltose glucohydrolase (MAR03989), EC 3.2.1.20
   H2O + maltose → 2 glucose  (extracellular)
   Genes: CAPN3 or GAA or MGAM
   Evidence: PMID 1885588, 2141837, 3128290, 6362728, 7358666

22. MAR08592, EC 3.2.1.20
   H2O + maltotriose → glucose + maltose  (lysosome)
   Genes: GAA

23. maltose glucohydrolase (MAR08589), EC 3.2.1.20
   H2O + maltose → 2 glucose  (lysosome)
   Genes: GAA

24. 1,4-alpha-D-Glucan glucohydrolase (MAR08583), EC 3.2.1.3
   8 H2O + starch structure 1 → 8 glucose + starch structure 2  (extracellular)
   Genes: MGAM

25. MAR08584, EC 3.2.1.10
   H2O + starch structure 2 → glucose + maltose  (extracellular)
   Genes: SI

26. Alpha-Amylase, Extracellular (Glygn2 -> Glygn4) (MAR00072), EC 3.2.1.1
   8 H2O + glycogenin G4G7 → 8 glucose + Glycogen, Structure 4 (Glycogenin-1,6-{2[1,4-Glc], [1,4-Glc]})  (extracellular)
   Genes: (SLC7A9 and SLC3A1) or SLC3A2 or AMY1A

27. Oligo-1, 6-Glucosidase (Glygn4 -> Glygn5), Extracellular (MAR01560), EC 3.2.1.10
   H2O + Glycogen, Structure 4 (Glycogenin-1,6-{2[1,4-Glc], [1,4-Glc]}) → glucose + Glycogen, Structure 5 (Glycogenin-2[1,4-Glc])  (extracellular)
   Genes: SI

28. Alpha, Alpha-Trehalase (MAR01812), EC 3.2.1.28
   H2O + trehalose → 2 glucose  (cytosol)
   Genes: TREH or PGGHG

29. UDPglucose Pyrophosphohydrolase (MAR02021), EC 3.6.1.45
   H2O + UDP-glucose → 2 H+ + UMP + glucose-1-phosphate  (extracellular)
   Genes: ENPP3 or ENPP1
   Evidence: PMID 11579996, 11946484, 12429023, 12846830, 1315502, 2822037, 2848456, 3001038, 4403504, 7532398, 7860751, 8001561

30. UDP-alpha-D-glucose:glycogenin alpha-D-glucosyltransferase (MAR05395), EC 2.4.1.186
   glycogenin + 8 UDP-glucose → glycogenin G8 + 8 H+ + 8 UDP  (cytosol)
   Genes: GYG2 or GYG1
   Evidence: PMID 12133002, 4475632, 5810070

31. MAR05396, EC 2.4.1.11
   glycogenin G8 + 3 UDP-glucose → glycogenin G11 + 3 H+ + 3 UDP  (cytosol)
   Genes: GYG2 or GYS1 or GYS2 or GYG1
   Evidence: PMID 12133002, 4475632, 5810070

32. MAR05397, EC 2.4.1.18
   glycogenin G11 → glycogenin G4G7  (cytosol)
   Genes: GBE1
   Evidence: PMID 12133002, 4475632, 5810070

33. MAR05398, EC 2.4.1.1
   glycogenin G4G7 + 3 Pi → 3 glucose-1-phosphate + glycogenin G4G4  (cytosol)
   Genes: PYGM or PYGL or PYGB
   Evidence: PMID 12133002, 4475632, 5810070

34. MAR05399, EC 2.4.1.25
   glycogenin G4G4 → glycogenin G7G1  (cytosol)
   Genes: AGL
   Evidence: PMID 12133002, 4475632, 5810070

35. MAR05400, EC 3.2.1.33
   glycogenin G7G1 + H2O → glucose + glycogenin G7  (cytosol)
   Genes: AGL
   Evidence: PMID 12133002, 4475632, 5810070

36. MAR05401, EC 2.4.1.1
   glycogenin G7 + 7 Pi → 7 glucose-1-phosphate + glycogenin  (cytosol)
   Genes: PYGM or PYGL or PYGB
   Evidence: PMID 12133002, 4475632, 5810070

37. Glycogen Debranching Enzyme (MAR01380), EC 3.2.1.33
   glycogenin G4G4 + H2O → glucose + glycogenin G7  (cytosol)
   Genes: AGL
   Evidence: PMID 1374391

Genes: CAPN3, GAA, MGAM, UGDH, TREH, PGGHG, GYG2, GYG1, GYS1, GYS2, PPP1R3C, GBE1, PYGM, PYGL, PYGB, AGL, AMY1A, SI, SLC7A9, SLC3A1, SLC3A2, ENPP3, ENPP1